Cardiolipin Biosynthesis CL(18:2(9Z,12Z)/22:5(7Z,10Z,13Z,16Z,19Z)/20:5(5Z,8Z,11Z,14Z,17Z)/18:0) (SMP0659336)

Organism: Rattus norvegicus
Category: Metabolite Pathway / Metabolic

Description
Cardiolipin (CL) is an important component of the inner mitochondrial membrane where it constitutes about 20% of the total lipid composition. It is essential for the optimal function of numerous enzymes that are involved in mitochondrial energy metabolism (Wikipedia). Cardiolipin biosynthesis occurs mainly in the mitochondria, but there also exists an alternative synthesis route for CDP-diacylglycerol that takes place in the endoplasmic reticulum. This second route may supplement this pathway. All membrane-localized enzymes are coloured dark green in the image. First, dihydroxyacetone phosphate (or glycerone phosphate) from glycolysis is used by the cytosolic enzyme glycerol-3-phosphate dehydrogenase [NAD(+)] to synthesize sn-glycerol 3-phosphate. Second, the mitochondrial outer membrane enzyme glycerol-3-phosphate acyltransferase esterifies an acyl-group to the sn-1 position of sn-glycerol 3-phosphate to form 1-acyl-sn-glycerol 3-phosphate (lysophosphatidic acid or LPA). Third, the enzyme 1-acyl-sn-glycerol-3-phosphate acyltransferase converts LPA into phosphatidic acid (PA or 1,2-diacyl-sn-glycerol 3-phosphate) by esterifying an acyl-group to the sn-2 position of the glycerol backbone. PA is then transferred to the inner mitochondrial membrane to continue cardiolipin synthesis. Fourth, magnesium-dependent phosphatidate cytidylyltransferase catalyzes the conversion of PA into CDP-diacylglycerol. Fifth, CDP-diacylglycerol--glycerol-3-phosphate 3-phosphatidyltransferase synthesizes phosphatidylglycerophosphate (PGP). Sixth, phosphatidylglycerophosphatase and protein-tyrosine phosphatase dephosphorylates PGP to form phosphatidylglycerol (PG). Last, cardiolipin synthase catalyzes the synthesis of cardiolipin by transferring a phosphatidyl group from a second CDP-diacylglycerol to PG. It requires a divalent metal cation cofactor.

References
PMID 15057822, PMID 22673903, PMID 15489334, PMID 15632090